R group synthesis in Homo sapiens
Subsystem of GeneralModelUpdatedV2 (HelikarLab/COMO), a genome-scale metabolic model of Homo sapiens. It holds 10 reactions.

1. R Group Coenzyme A Ligase (ARTCOAL1)
   H2O + R Total Coenzyme A → H+ + CoA + R Total  (cytosol)
   Note: HR fatty acid metabolism - R groups = acyl groups, Rtotal, Rtotal2, Rtotal3 correspond to three possible acyl groups added to glycerol Carbon stoichiometry normalized wrt C16 R1 - C16 groups R2 - essential FA + associated derivatives R3 - non-essential, dietary FA (C18) R4 - monounsaturated FA R5 -other (C26, C24) NJ

2. R Group Coenzyme A Ligase (ARTCOAL2)
   H2O + R Total 2 Coenzyme A → H+ + CoA + R Total 2 Position  (cytosol)
   Note: HR fatty acid metabolism - R groups = acyl groups, Rtotal, Rtotal2, Rtotal3 correspond to three possible acyl groups added to glycerol Carbon stoichiometry normalized wrt C16 R1 - C16 groups R2 - essential FA + associated derivatives R3 - non-essential, dietary FA (C18) R4 - monounsaturated FA R5 -other (C26, C24) NJ

3. R Group Artificial Flux (ARTFR208)
   2 H+ [mitochondrion] + 2 NADPH [mitochondrion] + 3 FADH2 [mitochondrion] + Eicosa-5,8,11,14,17-All-Cis-Pentaenoyl Coenzyme A [cytosol] → 2 NADP+ [mitochondrion] + 3 FAD [mitochondrion] + 1.25 R Group 2 Coenzyme A [cytosol]

4. R total flux 3 position (RTOT_3)
   R Group 2 Coenzyme A + R group 1 Coenzyme A → 2 R Total 3 Coenzyme A  (cytosol)

5. R Group Coenzyme A Ligase (ARTCOAL3)
   H2O + R Total 3 Coenzyme A → H+ + CoA + R Total 3 Position  (cytosol)
   Note: HR fatty acid metabolism - R groups = acyl groups, Rtotal, Rtotal2, Rtotal3 correspond to three possible acyl groups added to glycerol Carbon stoichiometry normalized wrt C16 R1 - C16 groups R2 - essential FA + associated derivatives R3 - non-essential, dietary FA (C18) R4 - monounsaturated FA R5 -other (C26, C24) NJ

6. R Group to Palmitate Conversion (ARTPLM3)
   R Total 3 Coenzyme A → Palmitoyl Coenzyme A (N-C16:0 Coenzyme A)  (cytosol)
   Note: cytosolic conversion of pooled FA into palmitate (so subsequent transport into mit w/ FA oxidation can occur). Since Carbon stoichiometry normalized wrt C16 ratio between Rgroupcoa and pmtcoa is 1:1 HR fatty acid metabolism - R groups = acyl groups, Rtotal, Rtotal2, Rtotal3 correspond to three possible acyl groups added to glycerol R1 - C16 groups R2 - essential FA + associated derivatives R3 - non-essential, dietary FA (C18) R4 - monounsaturated FA R5 -other (C26, C24) NJ

7. R group to palmitate conversion (ARTPLM1)
   R Total Coenzyme A ⇌ 4 H+ + Palmitoyl Coenzyme A (N-C16:0 Coenzyme A)  (cytosol)

8. R group to palmitate conversion (ARTPLM2)
   R Total 2 Coenzyme A ⇌ 4 H+ + Palmitoyl Coenzyme A (N-C16:0 Coenzyme A)  (cytosol)

9. R Group to Palmitate Conversion (ARTPLM3m)
   R Total 3 Coenzyme A → Palmitoyl Coenzyme A (N-C16:0 Coenzyme A)  (mitochondrion)
   Note: cytosolic conversion of pooled FA into palmitate (so subsequent transport into mit w/ FA oxidation can occur). Since Carbon stoichiometry normalized wrt C16 ratio between Rgroupcoa and pmtcoa is 1:1 HR fatty acid metabolism - R groups = acyl groups, Rtotal, Rtotal2, Rtotal3 correspond to three possible acyl groups added to glycerol R1 - C16 groups R2 - essential FA + associated derivatives R3 - non-essential, dietary FA (C18) R4 - monounsaturated FA R5 -other (C26, C24) NJ

10. R group artificial flux (ARTFR13)
   Myristoyl Coenzyme A → 0.875 R group 1 Coenzyme A  (cytosol)